Valine, leucine and isoleucine biosynthesis in Pseudomonas aeruginosa PAO1
Subsystem of Pseudomonas_aeruginosa_PAO1_SEED_model (liaochen1988/Source_code_for_Pseudomonas_Metabolomics_Paper), a genome-scale metabolic model of Pseudomonas aeruginosa PAO1. It holds 8 reactions and 7 genes.
The model file names no subsystems; reactions are grouped by the subsystem or pathway that their identifiers have in BiGG, VMH, KEGG or MetaCyc, so a group may be only a fragment of its pathway.

reaction | equation | compartment | EC | gene rule | PMID
rxn00904_c0: L-Valine:pyruvate aminotransferase | Pyruvate + L-Valine <-> L-Alanine + 3-Methyl-2-oxobutanoate | cytosol_0 | 2.6.1.66 | fig|287.6655.peg.4978 | -
rxn00902_c0: acetyl CoA 3 methyl 2 oxobutanoate C acetyltransferase thioester hydrolysing carboxymethyl forming | H2O + Acetyl-CoA + 3-Methyl-2-oxobutanoate -> CoA + H+ + 2-Isopropylmalate | cytosol_0 | 2.3.3.13, 4.1.3.12 | fig|287.6655.peg.4009 | -
rxn02789_c0: 2-Isopropylmalate hydro-lyase | 2-Isopropylmalate <-> H2O + 2-Isopropylmaleate | cytosol_0 | 4.2.1.33 | fig|287.6655.peg.3306 or (fig|287.6655.peg.3307 or fig|287.6655.peg.2922) or (fig|287.6655.peg.3306 and (fig|287.6655.peg.2922 or fig|287.6655.peg.3307)) | -
rxn02811_c0: 3-Isopropylmalate hydro-lyase | 3-Isopropylmalate <-> H2O + 2-Isopropylmaleate | cytosol_0 | 4.2.1.33 | fig|287.6655.peg.3306 or (fig|287.6655.peg.3307 or fig|287.6655.peg.2922) or ((fig|287.6655.peg.2922 or fig|287.6655.peg.3307) and fig|287.6655.peg.3306) | -
rxn03062_c0: 3-Isopropylmalate:NAD+ oxidoreductase | NAD + 3-Isopropylmalate <-> NADH + H+ + 2-isopropyl-3-oxosuccinate | cytosol_0 | 1.1.1.85 | fig|287.6655.peg.3304 or fig|287.6655.peg.3304 | -
rxn01208_c0: 2-Oxo-4-methyl-3-carboxypentanoate decarboxylation | H+ + 2-isopropyl-3-oxosuccinate -> CO2 + 4MOP | cytosol_0 | - | fig|287.6655.peg.3304 | -
rxn03437_c0: 2 3 Dihydroxy 3 methylpentanoate hydro lyase | 2,3-Dihydroxy-3-methylvalerate -> H2O + 3MOP | cytosol_0 | 4.2.1.9 | fig|287.6655.peg.375 | -
rxn00735_c0: 2R 3S 3 methylmalate NAD oxidoreductase | NADH + CO2 + 2-Oxobutyrate <-> NAD + D-erythro-3-Methylmalate | cytosol_0 | 1.1.1.85 | fig|287.6655.peg.3304 | -

Genes: fig|287.6655.peg.4009, fig|287.6655.peg.4978, fig|287.6655.peg.3306, fig|287.6655.peg.3307, fig|287.6655.peg.2922, fig|287.6655.peg.3304, fig|287.6655.peg.375